Mismatch repair - Methanosarcina siciliae T4/M
KEGG pathway msw03430
Organism: Methanosarcina siciliae T4/M (Prokaryotes > Archaea > Methanobacteriota > Methanosarcina)
Derived from the reference map by orthology, which does not show that the pathway is active here.
Class: Genetic Information Processing > Replication and repair

Genes:
  MSSIT_0447: DNA mismatch repair protein MutS [K03555]
  MSSIT_3961: DNA mismatch repair protein [K07456]
  MSSIT_0446: DNA mismatch repair protein MutL [K03572]
  MSSIT_2766: Phosphoesterase [K07462; EC 3.1.-.-]
  MSSIT_2085: Single-stranded-DNA-specific exonuclease RecJ [K07462; EC 3.1.-.-]
  MSSIT_0733: Single-stranded-DNA-specific exonuclease RecJ [K07462; EC 3.1.-.-]
  MSSIT_0080: DNA polymerase sliding clamp protein PCNA [K04802]
  MSSIT_0021: Replication factor A (ssDNA-binding protein) [K07466]
  MSSIT_2768: ATP-dependent DNA ligase [K10747; EC 6.5.1.1, 6.5.1.6, 6.5.1.7]
